One subsystem of 8209 (SBRG/Pseudomonas_putida_GEMs), a genome-scale metabolic model of an organism or community that the file does not name: 11 reactions and 10 genes.
The model file names no subsystems; reactions are grouped by the subsystem or pathway that their identifiers have in BiGG, VMH, KEGG or MetaCyc, so a group may be only a fragment of its pathway.

- D-Arabinose 5-phosphate + H2O + Phosphoenolpyruvate => 3-Deoxy-D-manno-octulosonate 8-phosphate + Phosphate in the cytosol. 3 deoxy D manno octulosonic acid 8 phosphate synthase (EC 4.1.2.16), encoded by PP_1611.
- H2O + 3-Deoxy-D-manno-octulosonate 8-phosphate => 3-Deoxy-D-manno-2-octulosonate + Phosphate in the cytosol. 3 deoxy manno octulosonate 8 phosphatase (EC 3.1.3.45), encoded by PP_0956.
- CTP + 3-Deoxy-D-manno-2-octulosonate => CMP-3-deoxy-D-manno-octulosonate + Diphosphate in the cytosol. 3 deoxy manno octulosonate cytidylyltransferase (EC 2.7.7.38), encoded by PP_1902 or 12633_01462.
- CMP-3-deoxy-D-manno-octulosonate + 2,3,2'3'-Tetrakis(beta-hydroxymyristoyl)-D-glucosaminyl-1,6-beta-D-glucosamine 1,4'-bisphosphate => CMP + H+ + KDO-lipid IV(A) in the cytosol. 3-deoxy-D-manno-octulosonic acid transferase (EC 2.4.99.12), encoded by 12633_00381.
- Sedoheptulose 7-phosphate => D-Glycero-D-manno-heptose 7-phosphate in the cytosol. sedoheptulose 7 phosphate isomerase (EC 5.3.1.28), encoded by PP_1323.
- ATP + D-Glycero-D-manno-heptose 7-phosphate => ADP + D-Glycero-D-manno-heptose 1,7-bisphosphate + H+ in the cytosol. D glycero D manno heptose 7 phosphate kinase, encoded by PP_4934.
- D-Glycero-D-manno-heptose 1,7-bisphosphate + H2O => D-Glycero-D-manno-heptose 1-phosphate + Phosphate in the cytosol. D glycero D manno heptose 1 7 bisphosphate phosphatase, encoded by PP_0059.
- ATP + D-Glycero-D-manno-heptose 1-phosphate + H+ => ADP-D-glycero-D-manno-heptose + Diphosphate in the cytosol. D glycero D manno hepose 1 phosphate adenyltransferase (EC 2.7.7.70), encoded by PP_4934.
- ADP-D-glycero-D-manno-heptose => ADP-L-glycero-D-manno-heptose in the cytosol. ADP D glycero D manno heptose epimerase (EC 5.1.3.20), encoded by PP_0501.
- Undecaprenyl phosphate [compartment p] => Undecaprenyl phosphate [cytosol]. undecaprenyl phosphate transport cytoplasm to periplasm, no gene assigned.
- ATP + Lipid A Disaccharide => ADP + H+ + 2,3,2'3'-Tetrakis(beta-hydroxymyristoyl)-D-glucosaminyl-1,6-beta-D-glucosamine 1,4'-bisphosphate in the cytosol. Tetraacyldisaccharide 4'kinase (EC 2.7.1.130), encoded by 12633_01460.

Genes: PP_0501, PP_4934, PP_0059, PP_1902, 12633_01462, PP_0956, PP_1611, PP_1323, 12633_00381, 12633_01460

Subsystem: Lipopolysaccharide Biosynthesis / Recycling